One subsystem of blankName (QuantitativeBiology/ai-hackathon-humangem), a genome-scale metabolic model of Homo sapiens: 80 reactions and 95 genes.

- CO2 + H2O <=> H+ + HCO3- in the extracellular. carbonate hydro-lyase (carbon-dioxide-forming) (EC 4.2.1.1), encoded by CA12 or CA2 or CA9 or CA14 or CA6 or CA4. PMID 10938543, 11493685, 12713833, 12747791, 14640555, 17259996, 17504134, 17826101, 7011879, 7672338.
- CO2 + H2O <=> H+ + HCO3- in the cytosol. carbonate hydro-lyase (carbon-dioxide-forming) (EC 4.2.1.1), encoded by CA2 or CA1 or CA3 or CA7 or CA13.
- H2O2 + methanol => formaldehyde + 2 H2O in the cytosol. methanol:hydrogen-peroxide oxidoreductase (EC 1.11.1.6, 1.11.1.7), encoded by PRDX6 or EPX or CAT or PXDN or LPO. PMID 12054464.
- methanol + NAD+ => formaldehyde + H+ + NADH in the cytosol. methanol:NAD+ oxidoreductase (EC 1.1.1.244), encoded by ADHFE1 or ADH6 or PTGR3 or ADH1A or ADH7 or ADH1B or ADH5 or ADH4 or ADH1C.
- NH4+ <=> H+ + NH3 in the cytosol. MAR05127, no gene assigned.
- NH4+ <=> H+ + NH3 in the extracellular. MAR05128, no gene assigned.
- H2O + triphosphate => H+ + Pi + PPi in the cytosol. Triphosphate phosphohydrolase (EC 3.6.1.25), no gene assigned. PMID 11278456.
- H2O + PPi => H+ + 2 Pi in the nucleus. diphosphate phosphohydrolase, encoded by LHPP or PPA2 or PRUNE1 or PPA1.
- H2O + triphosphate => H+ + Pi + PPi in the mitochondria. Triphosphate phosphohydrolase, no gene assigned.
- H2O2 + methanol => formaldehyde + 2 H2O in the lysosome. MAR08752 (EC 1.11.1.7, 1.11.1.8, 1.11.2.2), encoded by MPO or TPO or PRDX6 or EPX or LPO.
- H+ + NADP+ + 2 reduced ferredoxin <=> NADPH + 2 oxidized ferredoxin in the mitochondria. Ferredoxin:NADP+ oxidoreductase (EC 1.18.1.2), encoded by FDXR.
- H+ + NADPH + ubiquinone => NADP+ + ubiquinol in the cytosol. Thioredoxin (Ubiquinone 10) Reductase (NADPH) (EC 1.8.1.9), encoded by TXNRD1. PMID 12435734, 8577704, 8999974.
- H+ + NADH + ubiquinone => NAD+ + ubiquinol in the cytosol. Thioredoxin (Ubiquinone 10) Reductase (NADH) (EC 1.8.1.9), encoded by TXNRD1. PMID 12435734, 8577704, 8999974.
- 2 ferrocytochrome B5 + 2 H+ + O2 + palmitoyl-CoA => 2 ferricytochrome B5 + 2 H2O + palmitoleoyl-CoA in the cytosol. Steroyl Coenzyme A, Hydrogen-Donor:Oxygen Oxidoreductase Polyunsaturated Fatty Acid Biosynthesis (EC 1.14.19.1), encoded by SCD or SCD5. PMID 15907797, 17530838, 18286258.
- 2 ferrocytochrome B5 + 2 H+ + O2 + stearoyl-CoA => 2 ferricytochrome B5 + 2 H2O + oleoyl-CoA in the cytosol. Steroyl Coenzyme A, Hydrogen-Donor:Oxygen Oxidoreductase Polyunsaturated Fatty Acid Biosynthesis (EC 1.14.19.1), encoded by SCD or SCD5. PMID 15907797, 17530838, 18286258.
- 3 H2O + 6-[(1S,2R)-1,2-dihydroxy-3-triphosphooxypropyl]-7,8-dihydropterin <=> dihydroneopterin + 2 H+ + 3 Pi in the extracellular. 2-Amino-4-Hydroxy-6- (Erythro-1, 2, 3-Trihydroxypropyl) Dihydropteridine Triphosphate Phosphohydrolase (Alkaline Optimum) (EC 3.1.3.1), encoded by ALPL. PMID 1730777.
- H2O + NAD+ + 3,4-dihydroxymandelaldehyde <=> 2 H+ + NADH + 3,4-dihydroxymandelate in the mitochondria. 3, 4-Dihydroxymandelaldehyde:NAD+ Oxidoreductase Tyrosine Metabolism (EC 1.2.1.5), encoded by ALDH3B1 or ALDH3A1 or ALDH3B2 or ALDH1A3. PMID 10424772, 11958479, 3466164.
- H2O + NADP+ + 3,4-dihydroxymandelaldehyde => 2 H+ + NADPH + 3,4-dihydroxymandelate in the mitochondria. 3, 4-Dihydroxymandelaldehyde:NADP+ Oxidoreductase Tyrosine Metabolism (EC 1.2.1.5), encoded by ALDH3B1 or ALDH3A1 or ALDH3B2 or ALDH1A3. PMID 11790142, 12604221.
- H2O + NAD+ + 3-methoxy-4-hydroxyphenylacetaldehyde <=> 2 H+ + NADH + homovanillate in the mitochondria. 3-Methoxy-4-Hydroxyphenylacetaldehyde:NAD+ Oxidoreductase Tyrosine Metabolism (EC 1.2.1.5), encoded by ALDH3B1 or ALDH3A1 or ALDH3B2 or ALDH1A3. PMID 17379813, 18621017.
- H2O + NADP+ + 3-methoxy-4-hydroxyphenylacetaldehyde => 2 H+ + NADPH + homovanillate in the mitochondria. 3-Methoxy-4-Hydroxyphenylacetaldehyde:NADP+ Oxidoreductase Tyrosine Metabolism (EC 1.2.1.5), encoded by ALDH3B1 or ALDH3A1 or ALDH3B2 or ALDH1A3. PMID 1898068.
- H2O + NAD+ + 3-methoxy-4-hydroxyphenylglycolaldehyde <=> 2 H+ + NADH + vanillylmandelate in the mitochondria. 3-Methoxy-4-Hydroxyphenylglycolaldehyde:NAD+ Oxidoreductase Tyrosine Metabolism (EC 1.2.1.5), encoded by ALDH3B1 or ALDH3A1 or ALDH3B2 or ALDH1A3. PMID 17379813, 18621017.
- H2O + NADP+ + 3-methoxy-4-hydroxyphenylglycolaldehyde => 2 H+ + NADPH + vanillylmandelate in the mitochondria. 3-Methoxy-4-Hydroxyphenylglycolaldehyde:NADP+ Oxidoreductase Tyrosine Metabolism (EC 1.2.1.5), encoded by ALDH3B1 or ALDH3A1 or ALDH3B2 or ALDH1A3. PMID 17379813, 18621017.
- 4 H+ + uroporphyrinogen I <=> 4 CO2 + coproporphyrinogen I in the extracellular. Uroporphyrinogen I Carboxy-Lyase (EC 4.1.1.37), encoded by UROD. PMID 17360334.
- cholesterol + (2E)-hexadecenoyl-CoA => cholesterol-ester-palmn + CoA in the endoplasmic reticulum. Sterol O-Acyltransferase (EC 2.3.1.26), encoded by SOAT1 or SOAT2. PMID 2760547, 7822296, 9242919.
- sn-glycerol-3-phosphate + (2E)-hexadecenoyl-CoA => 1-acylglycerol-3P-palmn + CoA in the cytosol. Glycerol-3-Phosphate 1-O-Acyltransferase (EC 2.3.1.15), encoded by GPAT3 or GPAT4. PMID 12573444, 17170135, 17389595.
- H2O + GM1 => galactose + GM2 in the extracellular. D-Galactosyl-N-Acetyl-D-Galactosaminyl- (N-Acetylneuraminyl)-D- Galactosyl-D-Glucosylceramide Galactohydrolase (EC 3.2.1.23), encoded by GLB1. PMID 12133002, 4475632, 5810070.
- dADP + H2O + oxidized thioredoxin => ADP + thioredoxin in the mitochondria. 2-Deoxyuridine 5-Diphosphate:Oxidized-Thioredoxin 2-Oxidoreductase (EC 1.17.4.1), encoded by (RRM2B and TXN2 and RRM1 and RRM2) or (RRM2B and TXN and RRM1 and RRM2). PMID 5553404, 5671058.
- dGDP + H2O + oxidized thioredoxin => GDP + thioredoxin in the mitochondria. 2-Deoxyuridine 5-Diphosphate:Oxidized-Thioredoxin 2-Oxidoreductase (EC 1.17.4.1), encoded by (RRM2B and TXN2 and RRM1 and RRM2) or (RRM2B and TXN and RRM1 and RRM2). PMID 5553404, 5671058.
- gamma-linolenoyl-CoA + 4 H+ + 2 malonyl-CoA + 2 NADPH + 2 O2 => 4 CO2 + 2 CoA + dihomo-gamma-linolenoyl-CoA + 2 H2O + 2 NADP+ in the endoplasmic reticulum. Long-Chain-Acyl Coenzyme A Dehydrogenase (EC 2.3.1.86), no gene assigned.
- H+ + H2O2 + thiocyanate <=> H2O + hypothiocyanite in the extracellular. Dihydrolipoyl Dehydrogenase (EC 1.8.1.4), encoded by LPO. PMID 11013238, 9665099.
- H+ + H2O2 + thiocyanate <=> H2O + hypothiocyanite in the lysosome. Dihydrolipoyl Dehydrogenase (EC 1.8.1.4), encoded by MPO or PRDX6. PMID 11013238, 9665099.
- H2O + beta-casomorphin <=> isoleucine + beta-casomorphin (1-6) in the extracellular. MAR02639, encoded by ACE2. PMID 10969042, 11815627.
- H2O + neocasomorphin <=> isoleucine + neocasomorphin (1-5) in the extracellular. MAR02641 (EC 3.1.6.2), encoded by ACE2. PMID 10969042, 11815627.
- H2O + apelin-13 <=> phenylalanine + apelin-(1-12) in the extracellular. MAR02643, encoded by ACE2. PMID 10969042, 11384769, 11815627.
- 2 H2O + kinetensin <=> leucine + phenylalanine + kinetensin 1-7 in the extracellular. Chymase (EC 3.4.21.39), encoded by CMA1. PMID 1800960.
- H2O + kinetensin <=> leucine + kinetensin 1-8 in the extracellular. Carboxypeptidase A (EC 3.4.17.1), encoded by CPA1 or CPA2 or CPA5 or CPA6. PMID 1800960.
- H2O + neuromedin N <=> leucine + neuromedin N(1-4) in the extracellular. Carboxypeptidase A (EC 3.4.17.1), encoded by CPA1 or CPA2 or CPA5 or CPA6. PMID 1309362.
- 3 H2O2 + 2 Cyanosulfurous Acid Anion => 6 H+ + 2 H2O + 2 sulfite + 2 Cyanate in the cytosol. Peroxidase (EC 1.11.1.7), encoded by TPO or PRDX6. PMID 11013238.
- 3 H2O2 + 2 Cyanosulfurous Acid Anion => 6 H+ + 2 H2O + 2 sulfite + 2 Cyanate in the extracellular. Peroxidase (EC 1.11.1.7), encoded by LPO. PMID 11013238.
- 3 H2O2 + 2 Cyanosulfurous Acid Anion => 6 H+ + 2 H2O + 2 sulfite + 2 Cyanate in the lysosome. Peroxidase (EC 1.11.1.7), encoded by MPO or PRDX6. PMID 11013238.
- 3 H2O2 + 2 Cyanosulfurous Acid Anion => 6 H+ + 2 H2O + 2 sulfite + 2 Cyanate in the nucleus. Peroxidase (EC 1.11.1.7), encoded by MPO. PMID 11013238.
- H2O + neurotensin <=> neurotensin 1-10 + neurotensin 11-13 in the mitochondria. Neurolysin (EC 3.4.24.16), encoded by NLN. PMID 11284698, 8869556, 9257187.
- 2 H2O + Dynorphin B <=> dynorphin A-(1-5) + Dynorphin B (10-13) + Dynorphin B (6-9) in the cytosol. Thimet Oligopeptidase (EC 3.4.24.15), no gene assigned. PMID 11284698, 8373360.
- H2O + 2,3-cyclic-UMP <=> H+ + 3-UMP in the extracellular. 2',3'-Cyclic-Nucleotide 3'-Phosphodiesterase (EC 3.1.4.37), encoded by CNP. PMID 12225906.
- H+ + NADH + O2 + allopregnanolone => H2O + NAD+ + 21-hydroxyallopregnanolone in the endoplasmic reticulum. Steroid 21-Monooxygenase (EC 1.14.99.10), encoded by CYP21A2. PMID 12376740.
- H+ + NADH + O2 + 8-Dehydrocholesterol => H2O + NAD+ + 27Alpha-Hydroxy-8-Dehydrocholesterol in the cytosol. MAR03039, no gene assigned. PMID 11254748, 12581873.
- H+ + NADH + O2 + 8-Dehydrocholesterol => H2O + NAD+ + 27Alpha-Hydroxy-8-Dehydrocholesterol in the mitochondria. MAR03040, encoded by CYP27A1. PMID 11254748, 12581873.
- H2O + neuromedin B <=> neuromedin B(1-3) + neuromedin B(4-10) in the lysosome. Tripeptidyl-Peptidase I (EC 3.4.14.9), encoded by TPP1. PMID 12038963.
- UDP-glucuronate + 3-carboxy-alpha-chromanol => UDP + alpha-CEHC-glucuronide in the endoplasmic reticulum. Glucuronosyltransferase (EC 2.4.1.17), encoded by UGT2B10 or UGT2B28 or UGT2B4 or UGT1A6 or UGT2B7 or UGT2B15 or UGT2B17 or UGT2B11 or UGT1A5 or UGT1A9 or UGT1A1 or UGT1A10 or UGT1A3 or UGT1A7 or UGT1A4. PMID 10191290.
- UDP-glucuronate + gamma-carboxyethyl-hydroxychroman => UDP + gamma-CEHC-glucuronide in the endoplasmic reticulum. Glucuronosyltransferase (EC 2.4.1.17), encoded by UGT2B10 or UGT2B28 or UGT2B4 or UGT1A6 or UGT2B7 or UGT2B15 or UGT2B17 or UGT2B11 or UGT1A5 or UGT1A9 or UGT1A1 or UGT1A10 or UGT1A3 or UGT1A7 or UGT1A4. PMID 10191290.
- H2O + 5-Ht-Moduline <=> L-Leucyl-L-Serine + L-Alanyl-L-Leucine in the cytosol. MAR03126 (EC 2.5.1.18), no gene assigned. PMID 10440096.
- H2O + N-acetyl-seryl-aspartyl-lysyl-proline <=> N-acetyl-seryl-aspartate + lysyl-proline in the extracellular. Peptidyl-Dipeptidase A (EC 3.4.15.1), encoded by ACE2 or ACE. PMID 11244003.
- H+ + NADPH + O2 + Diazepam => formaldehyde + H2O + NADP+ + Nordazepam in the cytosol. Quinine 3-Monooxygenase (EC 1.14.13.67), no gene assigned. PMID 9586962.
- H+ + NADPH + O2 + Diazepam => H2O + NADP+ + formaldehyde + Nordazepam in the endoplasmic reticulum. Quinine 3-Monooxygenase (EC 1.14.13.67), encoded by CYP3A4. PMID 9586962.
- chloride + H+ + H2O2 <=> H2O + hypochlorite in the extracellular. Peroxidase (EC 1.11.1.7), encoded by LPO. PMID 10753880.
- H+ + nitrite + hypochlorite <=> H2O + nitryl-chloride in the extracellular. Peroxidase (EC 1.11.1.7), encoded by LPO. PMID 9450756.
- H+ + H2O2 + chloride <=> H2O + hypochlorite in the lysosome. Peroxidase (EC 1.11.1.7), encoded by MPO or PRDX6. PMID 10753880.
- H+ + hypochlorite + nitrite <=> H2O + nitryl-chloride in the lysosome. Peroxidase (EC 1.11.1.7), encoded by MPO or PRDX6. PMID 9450756.
- H+ + H2O2 + chloride <=> H2O + hypochlorite in the nucleus. Peroxidase (EC 1.11.1.7), encoded by MPO. PMID 10753880.
- H+ + hypochlorite + nitrite <=> H2O + nitryl-chloride in the nucleus. Peroxidase (EC 1.11.1.7), encoded by MPO. PMID 9450756.
- H2O + gamma-CEHC-glucuronide <=> H+ + glucuronate + gamma-carboxyethyl-hydroxychroman in the extracellular. Beta-Glucuronidase (EC 3.2.1.31), encoded by KL. PMID 10191290.
- H2O + alpha-CEHC-glucuronide <=> H+ + glucuronate + 3-carboxy-alpha-chromanol in the extracellular. Beta-Glucuronidase (EC 3.2.1.31), encoded by KL. PMID 10191290, 10690708, 11087858, 11818531.
- H2O + gamma-CEHC-glucuronide <=> glucuronate + H+ + gamma-carboxyethyl-hydroxychroman in the lysosome. Beta-Glucuronidase (EC 3.2.1.31), encoded by GUSB. PMID 10191290.
- H2O + alpha-CEHC-glucuronide <=> glucuronate + H+ + 3-carboxy-alpha-chromanol in the lysosome. Beta-Glucuronidase (EC 3.2.1.31), encoded by GUSB. PMID 10191290, 10690708, 11087858, 11818531.
- UDP-glucuronate + 2-Hydroxyamino-3,8-Dimethylimidazo[4,5-F]Quinoxaline => H+ + UDP + 2-Hydroxyamino-Meiqx-N2-(Beta-1-Glucosiduronyl)-2-Hydroxyamino-3,8-Dimethylimidazo[4,5-F]Quinoxaline in the cytosol. Glucuronosyltransferase (EC 2.4.1.17), encoded by UGT1A1. PMID 10537291.
- UDP-glucuronate + 2-Hydroxyamino-3,8-Dimethylimidazo[4,5-F]Quinoxaline => H+ + UDP + 2-Hydroxyamino-Meiqx-N2-(Beta-1-Glucosiduronyl)-2-Hydroxyamino-3,8-Dimethylimidazo[4,5-F]Quinoxaline in the endoplasmic reticulum. Glucuronosyltransferase (EC 2.4.1.17), encoded by UGT2B10 or UGT2B28 or UGT2B4 or UGT1A6 or UGT2B7 or UGT2B15 or UGT2B17 or UGT2B11 or UGT1A5 or UGT1A9 or UGT1A1 or UGT1A10 or UGT1A3 or UGT1A7 or UGT1A4. PMID 10537291.
- 3 DHA + 5 H+ + 5 O2- => 3 10-peroxy-docosahexaenoate + 4 H2O in the cytosol. MAR03261, no gene assigned. PMID 10694406.
- 3-(methylthio)propionic acid <=> Methanethiol + Acrylate in the cytosol. MAR03914 (EC 1.14.13.30), no gene assigned. PMID 479166.
- PAPS + P-Cresol => PAP + P-Cresol Sulfate in the cytosol. P-Cresol Sulfate Formation from P-Cresol, encoded by SULT1A1. PMID 19667173, 22306194.
- H2O + NADP+ + Indole => 2 H+ + NADPH + Indoxyl in the cytosol. Indoxyl Formation from Indole, encoded by CYP2E1. PMID 11808865, 12064372, 21343587.
- PAPS + Indoxyl => PAP + Indoxyl Sulfate in the cytosol. Indoxyl Sulfate Formation from Indoxyl, encoded by SULT1A1. PMID 11808865, 12064372, 21343587.
- SAM + Band Membrane Protein (Universal, Erythrocyte --> 2.1,3,4.1) <=> H+ + SAH + Band Membrane Protein (Methylated, Universal, Erythrocyte -> 2.1,3,4.1) in the cytosol. Band Membrane Protein-Methyltransferase, no gene assigned. PMID 21749716.
- H+ + OAA => CO2 + pyruvate in the cytosol. Oxaloacetate Decarboxylase, encoded by FAHD1. PMID 25575590.
- de-Fuc form of PA6 (wo peptide linkage) [cytosol] <=> de-Fuc form of PA6 (wo peptide linkage) [lysosome]. Transport of De-Fuc Form of Pa6, Lysosomal, no gene assigned.
- oxidized dithiothreitol + 3-hydroxy-2-methyl-3-phytyl-2,3-dihydronaphthoquinone => dithiothreitol + 2,3-epoxy-2,3-dihydro-2-methyl-3-phytyl-1,4-naphthoquinone in the cytosol. MAR10070, no gene assigned.
- H+ + OAA => CO2 + pyruvate in the mitochondria. MAR20110, encoded by FAHD1. PMID 25575590.
- acetyl-CoA + glyoxalate + H2O => CoA + H+ + malate in the mitochondria. MAR20111 (EC 2.3.3.9), encoded by CLYBL. PMID 24334609.
- FADH2 + O2 => FAD + H2O2 in the peroxisome. MAR20014, encoded by ACOX1 or ACOX2 or ACOX3 or DAO or DDO or NOS2 or PAOX or PIPOX or XDH. PMID 30378035.
- ubiquinone [mitochondria] + FMNH2 [cytosol] <=> FMN [cytosol] + ubiquinol [mitochondria]. MAR20167, encoded by DHODH. PMID 34428349.
- [protein]-N6-(lipoyl)lysine [cytosol] => lipoamide [mitochondria]. MAR20168, encoded by LIPT1. PMID 29987032.

Subsystem: Miscellaneous